Streptomycin biosynthesis in Lactiplantibacillus plantarum
Subsystem of Lactobacillus plantarum strain K36 (Tjmoutinho/Lactobacillus), a genome-scale metabolic model of Lactiplantibacillus plantarum. It holds 4 reactions and 5 genes.
The model file names no subsystems; reactions are grouped by the subsystem or pathway that their identifiers have in BiGG, VMH, KEGG or MetaCyc, so a group may be only a fragment of its pathway.

- dTDPglucose -> H2O + dTDP-4-oxo-6-deoxy-D-glucose in the cytosol. dTDPglucose 4,6-hydro-lyase (EC 4.2.1.46), encoded by 1590_._350_._peg_._2992.
- H2O + Inositol 3-phosphate -> Phosphate + L-Inositol in the cytosol. 1D-myo-Inositol 3-phosphate phosphohydrolase (EC 3.1.3.25), encoded by 1590_._350_._peg_._2746.
- ATP + Streptomycin <-> ADP + Streptomycin 6-phosphate in the cytosol. ATP:streptomycin 6-phosphotransferase (EC 2.7.1.72), encoded by 1590_._350_._peg_._560 or 1590_._350_._peg_._973.
- ATP + D-Glucose <-> ADP + H+ + D-glucose-6-phosphate in the cytosol. ATP:D-glucose 6-phosphotransferase (EC 2.7.1.1, 2.7.1.2), encoded by 1590_._350_._peg_._1311.